Dermacoccus_nishinomiyaensis (opencobra/cobratoolbox): Thiamine metabolism
Organism: Dermacoccus nishinomiyaensis
8 reactions and 10 genes.

1. 4-amino-5-hydroxymethyl-2-methylpyrimidine synthetase (AHMMPS)
   5-amino-1-(5-phospho-D-ribosyl)imidazole + H2O -> 4-Amino-5-hydroxymethyl-2-methylpyrimidine + glycolaldehyde + 0.5 O2 + phosphate  (cytosol)
   Genes: g.244937.CDS.1351

2. hydroxymethylpyrimidine kinase (ATP) (HMPK1), EC 2.7.1.49
   4-Amino-5-hydroxymethyl-2-methylpyrimidine + ATP -> 4-Amino-2-methyl-5-phosphomethylpyrimidine + ADP + H+  (cytosol)
   Genes: g.244937.CDS.2237

3. phosphomethylpyrimidine kinase (PMPK), EC 2.7.4.7
   4-Amino-2-methyl-5-phosphomethylpyrimidine + ATP -> 2-Methyl-4-amino-5-hydroxymethylpyrimidine diphosphate + ADP  (cytosol)
   Genes: g.244937.CDS.2237

4. thiamine-phosphate diphosphorylase (TMPPP), EC 2.5.1.3
   2-Methyl-4-amino-5-hydroxymethylpyrimidine diphosphate + 4-Methyl-5-(2-phosphoethyl)-thiazole + H+ -> Diphosphate + Thiamin monophosphate  (cytosol)
   Genes: g.244937.CDS.2134

5. thiamine-phosphate kinase (TMPK), EC 2.7.4.16
   ATP + Thiamin monophosphate -> ADP + Thiamine diphosphate  (cytosol)
   Genes: g.244937.CDS.1596

6. hydroxyethylthiazole kinase (HETZK), EC 2.7.1.50
   4-Methyl-5-(2-hydroxyethyl)-thiazole + ATP -> 4-Methyl-5-(2-phosphoethyl)-thiazole + ADP + H+  (cytosol)
   Genes: g.244937.CDS.2021

7. thiazole phosphate synthesis (THZPSN)
   ATP + L-cysteine + 1-deoxy-D-xylulose 5-phosphate + L-tyrosine -> 4-Hydroxy-benzyl alcohol + 4-Methyl-5-(2-phosphoethyl)-thiazole + L-alanine + AMP + CO2 + H2O + H+ + Diphosphate  (cytosol)
   Genes: unknown genes and (g.244937.CDS.1196 or g.244937.CDS.1594 or g.244937.CDS.2229) and unknown gene and (g.244937.CDS.845 or g.244937.CDS.528)

8. Thiamin Pyrophosphokinase (Ec 2.7.6.2) (TMDPK)
   ATP + Thiamin -> AMP + H+ + Thiamine diphosphate  (cytosol)
   Genes: unknown gene